One subsystem of Path2Models BMID000000141141, a genome-scale metabolic model of Agrobacterium radiobacter (strain K84 / ATCC BAA-868): 37 reactions and 105 genes.
The model assigns no subsystems; reactions are grouped by the KEGG pathway of their KEGG reaction, so a group may be only a fragment of its pathway. Arrows are two-way because the pipeline did not curate directions.

1. D-fructose-1,6-bisphosphate D-glyceraldehyde-3-phosphate-lyase (glycerone-phosphate-forming), EC 4.1.2.13
   D-fructofuranose 1,6-bisphosphate(4-) <=> D-glyceraldehyde 3-phosphate + glycerone phosphate  (intracellular)
   Genes: Arad_3734 or Arad_7471 or Arad_8983 or MetaCyc_GHU8_4228_MONOMER or MetaCyc_GHU8_4793_MONOMER or MetaCyc_GHU8_5113_MONOMER or MetaCyc_GHU8_5403_MONOMER or MetaCyc_GHU8_2900_MONOMER

2. ATP:glycerone phosphotransferase, EC 2.7.1.29
   H(+) + ADP + glycerone phosphate <=> ATP + glycerone  (intracellular)
   Genes: Arad_7533 or Arad_7535 or Arad_7536 or Arad_7537 or Arad_9240 or Arad_9241 or MetaCyc_GHU8_4273_MONOMER or MetaCyc_GHU8_4274_MONOMER or MetaCyc_GHU8_4275_MONOMER or MetaCyc_GHU8_4276_MONOMER or MetaCyc_GHU8_5600_MONOMER or MetaCyc_GHU8_5601_MONOMER

3. 3-Phosphoserine:2-oxoglutarate aminotransferase, EC 2.6.1.52
   2-oxoglutarate + O-phospho-L-serine <=> 3-phospho-hydroxypyruvate + L-glutamate  (intracellular)
   Genes: Arad_3666 or MetaCyc_GHU8_2846_MONOMER

4. 3-Phospho-D-glycerate:NAD+ 2-oxidoreductase, EC 1.1.1.95
   H(+) + NADH(2-) + 3-phospho-hydroxypyruvate <=> 3-phospho-D-glycerate + NAD(+)  (intracellular)
   Genes: Arad_0100 or Arad_10005 or Arad_3664 or Arad_7653 or Arad_7972 or MetaCyc_GHU8_4375_MONOMER or MetaCyc_GHU8_4628_MONOMER or MetaCyc_GHU8_6200_MONOMER or MetaCyc_GHU8_84_MONOMER or MetaCyc_GHU8_2801_MONOMER or MetaCyc_GHU8_2845_MONOMER

5. 2-Phospho-D-glycerate 2,3-phosphomutase, EC 5.4.2.1, 5.4.2.4
   3-phospho-D-glycerate <=> 2-phospho-D-glycerate  (intracellular)
   Genes: Arad_0294 or Arad_1216 or Arad_14143 or Arad_3385 or Arad_4834 or Arad_9475 or MetaCyc_GHU8_5786_MONOMER or MetaCyc_GHU8_203_MONOMER or MetaCyc_GHU8_236_MONOMER or MetaCyc_GHU8_938_MONOMER or MetaCyc_GHU8_2631_MONOMER or MetaCyc_GHU8_3762_MONOMER

6. 2-phospho-D-glycerate hydro-lyase (phosphoenolpyruvate-forming), EC 4.2.1.11
   H2O + phosphoenolpyruvate <=> 2-phospho-D-glycerate  (intracellular)
   Genes: Arad_2243 or MetaCyc_GHU8_1735_MONOMER

7. ATP:(R)-glycerate 2-phosphotransferase, EC 2.7.1.165, 2.7.1.31
   H(+) + 2-phospho-D-glycerate + ADP <=> D-glycerate + ATP  (intracellular)
   Genes: MetaCyc_GHU8_6507_MONOMER

8. D-Glycerate:NAD+ 2-oxidoreductase, EC 1.1.1.26, 1.1.1.29, 1.1.1.79, 1.1.1.81
   H(+) + NADH(2-) + 3-hydroxypyruvate <=> D-glycerate + NAD(+)  (intracellular)
   Genes: Arad_0308 or Arad_12372 or Arad_3582 or Arad_7092 or Arad_7363 or Arad_7659 or Arad_9166 or Arad_0205

9. (S)-malate:NAD+ oxidoreductase, EC 1.1.1.299, 1.1.1.37, 1.1.1.38
   H(+) + NADH(2-) + oxaloacetate <=> NAD(+) + (S)-malate  (intracellular)
   Genes: Arad_4338

10. (S)-Malate:CoA ligase (ADP-forming), EC 6.2.1.9
   CoA + ATP + (S)-malate <=> (S)-malyl-CoA + ADP + phosphate  (intracellular)
   Genes: MetaCyc_GHU8_3364_MONOMER

11. (3S)-3-carboxy-3-hydroxypropanoyl-CoA glyoxylate-lyase (acetyl-CoA-forming), EC 4.1.3.24
   acetyl-CoA(4-) + glyoxylate <=> (S)-malyl-CoA  (intracellular)

12. Formaldehyde:NAD+ oxidoreductase, EC 1.2.1.22, 1.2.1.24, 1.2.1.3, 1.2.1.32, 1.2.1.46, 1.5.1.12
   H2O + formaldehyde + NAD(+) <=> 2 H(+) + NADH(2-) + formate  (intracellular)
   Genes: Arad_8050 or MetaCyc_GHU8_4688_MONOMER

13. Formate:NAD+ oxidoreductase, EC 1.2.1.2
   formate + NAD(+) <=> NADH(2-) + CO(2)  (intracellular)
   Genes: Arad_4282 or Arad_4285 or Arad_4286 or Arad_4287 or Arad_7907 or MetaCyc_GHU8_4578_MONOMER or MetaCyc_GHU8_5374_MONOMER or MetaCyc_GHU8_3321_MONOMER or MetaCyc_GHU8_3323_MONOMER or MetaCyc_GHU8_3324_MONOMER or MetaCyc_GHU8_3325_MONOMER

14. carbon-monoxide,water:ferredoxin oxidoreductase, EC 1.2.7.4
   CO(2) + reduced ferredoxin <=> oxidized ferredoxin + H2O + carbon monoxide(1+)  (intracellular)
   Genes: Arad_4266 or Arad_4268

15. carbon monoxide dehydrogenase/acetyl-CoA synthase (CODH/ACS), EC 1.2.7.4, 1.2.99.2, 2.1.1.245, 2.3.1.-, 2.3.1.169
   H(+) + acetyl-CoA(4-) + 5,6,7,8-tetrahydromethanopterin(3-) <=> CoA + 5-methyl-5,6,7,8-tetrahydromethanopterin + carbon monoxide(1+)  (intracellular)
   Genes: Arad_4266 or Arad_4268

16. pyruvate:ferredoxin 2-oxidoreductase (CoA-acetylating), EC 1.2.7.-, 1.2.7.1
   H(+) + CO(2) + reduced ferredoxin + acetyl-CoA(4-) <=> CoA + oxidized ferredoxin + pyruvate  (intracellular)
   Genes: Arad_2246 or Arad_2247 or Arad_2249 or Arad_2251 or Arad_4324

17. ATP:pyruvate,water phosphotransferase, EC 2.7.9.2
   H2O + pyruvate + ATP <=> 2 H(+) + AMP + phosphoenolpyruvate + phosphate  (intracellular)
   Genes: Arad_3783

18. phosphate:oxaloacetate carboxy-lyase (adding phosphate;phosphoenolpyruvate-forming), EC 4.1.1.31
   H(+) + oxaloacetate + phosphate <=> CO(2) + H2O + phosphoenolpyruvate  (intracellular)
   Genes: Arad_0047

19. formate:NADP+ oxidoreductase, EC 1.2.1.2, 1.2.1.43
   formate + NADP(+) <=> CO(2) + NADPH  (intracellular)
   Genes: Arad_4282 or Arad_4285 or Arad_4286 or Arad_4287 or Arad_7907 or MetaCyc_GHU8_4578_MONOMER or MetaCyc_GHU8_5374_MONOMER or MetaCyc_GHU8_3323_MONOMER or MetaCyc_GHU8_3324_MONOMER or MetaCyc_GHU8_3325_MONOMER

20. S-(hydroxymethyl)glutathione dehydrogenase, EC 1.-.-.-, 1.1.1.284
   H(+) + NADH(2-) + S-formylglutathionate(1-) <=> S-(hydroxymethyl)glutathione(1-) + NAD(+)  (intracellular)
   Genes: Arad_2510

21. S-(hydroxymethyl)glutathione synthase, EC 4.4.1.22
   formaldehyde + glutathione <=> S-(hydroxymethyl)glutathione(1-)  (intracellular)

22. methanol:NAD+ oxidoreductase, EC 1.1.1.244
   H(+) + NADH(2-) + formaldehyde <=> methanol + NAD(+)  (intracellular)
   Genes: Arad_7339 or Arad_9370

23. Methanol:oxygen oxidereductase, EC 1.1.3.13
   hydrogen peroxide + formaldehyde <=> methanol + dioxygen  (intracellular)
   Genes: Arad_7339 or Arad_9370

24. methanol:ferricytochrome-c oxidoreductase, EC 1.1.2.7
   2 H(+) + 2 ferrocytochrome c + formaldehyde <=> methanol + 2 ferricytochrome c  (intracellular)
   Genes: Arad_7339 or Arad_9370

25. N,N,N-trimethylamine,NADPH:oxygen oxidoreductase (N-oxide-forming), EC 1.14.13.148, 1.14.13.8
   H2O + trimethylamine N-oxide + NADP(+) <=> trimethylamine + dioxygen + NADPH  (intracellular)
   Genes: Arad_8377

26. Trimethylamine methyltransferase, EC 2.1.1.247, 2.1.1.250
   methyl-CoM(1-) + dimethylaminium <=> trimethylamine + coenzyme M  (intracellular)
   Genes: Arad_2818 or Arad_3336

27. NADH:trimethylamine-N-oxide oxidoreductase, EC 1.6.6.9
   H2O + trimethylamine + FAD <=> H(+) + FADH2 + trimethylamine N-oxide  (intracellular)
   Genes: Arad_8377

28. S-Formylglutathione hydrolase, EC 3.1.2.12
   H2O + S-formylglutathionate(1-) <=> H(+) + formate + glutathione  (intracellular)
   Genes: Arad_2513 or MetaCyc_GHU8_5560_MONOMER or MetaCyc_GHU8_1949_MONOMER

29. O-phospho-L-serine phosphohydrolase, EC 3.1.3.2, 3.1.3.26, 3.1.3.3, 3.1.3.8
   H2O + O-phospho-L-serine <=> L-serine + phosphate  (intracellular)
   Genes: Arad_2903 or MetaCyc_GHU8_2246_MONOMER or MetaCyc_GHU8_3501_MONOMER

30. 5,10-Methylenetetrahydrofolate:glycine hydroxymethyltransferase, EC 2.1.2.1
   (6R)-5,10-methylenetetrahydrofolate + H2O + glycine <=> L-serine + (6S)-5,6,7,8-tetrahydrofolate  (intracellular)
   Genes: Arad_1752 or Arad_2525 or Arad_8372 or Arad_8379 or MetaCyc_GHU8_1347_MONOMER or MetaCyc_GHU8_2976_MONOMER

31. 5,10-methylenetetrahydromethanopterin:glycine hydroxymethyltransferase, EC 2.1.2.-, 2.1.2.1
   H2O + glycine + 5,10-methylenetetrahydromethanopterin(3-) <=> L-serine + 5,6,7,8-tetrahydromethanopterin(3-)  (intracellular)
   Genes: Arad_1752

32. L-Serine:glyoxylate aminotransferase, EC 2.6.1.45
   L-serine + glyoxylate <=> glycine + 3-hydroxypyruvate  (intracellular)
   Genes: Arad_1752

33. ATP:acetate phosphotransferase, EC 2.7.2.1, 2.7.2.15
   acetyl phosphate(2-) + ADP <=> acetate + ATP  (intracellular)
   Genes: Arad_7571 or MetaCyc_GHU8_4304_MONOMER

34. Acetate:CoA ligase (AMP-forming), EC 6.2.1.1
   diphosphate(3-) + AMP + acetyl-CoA(4-) <=> CoA + acetate + ATP  (intracellular)
   Genes: Arad_4164 or Arad_4932 or MetaCyc_GHU8_3225_MONOMER or MetaCyc_GHU8_3839_MONOMER

35. ATP:D-fructose-6-phosphate 1-phosphotransferase, EC 2.7.1.11
   H(+) + D-fructofuranose 1,6-bisphosphate(4-) + ADP <=> ATP + beta-D-fructofuranose 6-phosphate(2-)  (intracellular)

36. D-Fructose-1,6-bisphosphate 1-phosphohydrolase, EC 3.1.3.11
   H2O + D-fructofuranose 1,6-bisphosphate(4-) <=> beta-D-fructofuranose 6-phosphate(2-) + phosphate  (intracellular)

37. acetyl-CoA:phosphate acetyltransferase, EC 2.3.1.8
   CoA + acetyl phosphate(2-) <=> acetyl-CoA(4-) + phosphate  (intracellular)
   Genes: MetaCyc_GHU8_2070_MONOMER

Genes: Arad_3734, Arad_7471, Arad_8983, MetaCyc_GHU8_4228_MONOMER, MetaCyc_GHU8_4793_MONOMER, MetaCyc_GHU8_5113_MONOMER, MetaCyc_GHU8_5403_MONOMER, MetaCyc_GHU8_2900_MONOMER, Arad_2243, MetaCyc_GHU8_1735_MONOMER, Arad_0294, Arad_1216, Arad_14143, Arad_3385, Arad_4834, Arad_9475, MetaCyc_GHU8_5786_MONOMER, MetaCyc_GHU8_203_MONOMER, MetaCyc_GHU8_236_MONOMER, MetaCyc_GHU8_938_MONOMER, MetaCyc_GHU8_2631_MONOMER, MetaCyc_GHU8_3762_MONOMER, Arad_4164, Arad_4932, MetaCyc_GHU8_3225_MONOMER, MetaCyc_GHU8_3839_MONOMER, Arad_4338, Arad_0100, Arad_10005, Arad_3664, Arad_7653, Arad_7972, MetaCyc_GHU8_4375_MONOMER, MetaCyc_GHU8_4628_MONOMER, MetaCyc_GHU8_6200_MONOMER, MetaCyc_GHU8_84_MONOMER, MetaCyc_GHU8_2801_MONOMER, MetaCyc_GHU8_2845_MONOMER, Arad_3666, MetaCyc_GHU8_2846_MONOMER, Arad_2903, MetaCyc_GHU8_2246_MONOMER, MetaCyc_GHU8_3501_MONOMER, Arad_1752, Arad_2525, Arad_8372, Arad_8379, MetaCyc_GHU8_1347_MONOMER, MetaCyc_GHU8_2976_MONOMER, Arad_0308, Arad_12372, Arad_3582, Arad_7092, Arad_7363, Arad_7659, Arad_9166, Arad_0205, Arad_7571, MetaCyc_GHU8_4304_MONOMER, Arad_7533, Arad_7535, Arad_7536, Arad_7537, Arad_9240, Arad_9241, MetaCyc_GHU8_4273_MONOMER, MetaCyc_GHU8_4274_MONOMER, MetaCyc_GHU8_4275_MONOMER, MetaCyc_GHU8_4276_MONOMER, MetaCyc_GHU8_5600_MONOMER, MetaCyc_GHU8_5601_MONOMER, Arad_8050, MetaCyc_GHU8_4688_MONOMER, Arad_4282, Arad_4285, Arad_4286, Arad_4287, Arad_7907, MetaCyc_GHU8_4578_MONOMER, MetaCyc_GHU8_5374_MONOMER, MetaCyc_GHU8_3321_MONOMER, MetaCyc_GHU8_3323_MONOMER, MetaCyc_GHU8_3324_MONOMER, MetaCyc_GHU8_3325_MONOMER, Arad_4266, Arad_4268, Arad_2513, MetaCyc_GHU8_5560_MONOMER, MetaCyc_GHU8_1949_MONOMER, Arad_2510, Arad_8377, Arad_2818, Arad_3336, Arad_7339, Arad_9370, Arad_2246, Arad_2247, Arad_2249, Arad_2251, Arad_4324, Arad_0047, Arad_3783, MetaCyc_GHU8_3364_MONOMER, MetaCyc_GHU8_2070_MONOMER, MetaCyc_GHU8_6507_MONOMER

Subsystem: Methane metabolism